A KEGG organism pathway
Organism: Pseudomonas aeruginosa YL84 (Prokaryotes > Bacteria > other Gammaproteobacteria > Pseudomonas)
Projected from a reference pathway through KEGG orthologs, so not all of it need apply to this organism.

Reactions
Malonyl-CoA + Acyl-carrier protein => Malonyl-[acyl-carrier protein]. Malonyl-CoA + Acyl-carrier protein <=> CoA + Malonyl-[acyl-carrier protein] (R01626, EC 2.3.1.39). Catalysed by [acyl-carrier-protein] S-malonyltransferase: AI22_23315.
Apo-[acyl-carrier protein] => Acyl-carrier protein. CoA + Apo-[acyl-carrier protein] <=> Adenosine 3',5'-bisphosphate + Acyl-carrier protein (R01625, EC 2.7.8.7). Catalysed by enterobactin synthetase component D / holo-[acyl-carrier protein] synthase: AI22_13885.

Other genes on the map
acpP (AI22_23305): acyl carrier protein [K02078]
AI22_25210: acyl carrier protein [K02078]
acpP (AI22_17390): acyl carrier protein [K02078]

Name of this pathway: Mycolic acid biosynthesis - Pseudomonas aeruginosa YL84
KEGG pathway paeg00074
Class: Metabolism > Lipid metabolism
